Path2Models BMID000000141437: Aflatoxin biosynthesis
Organism: Arcobacter butzleri ED-1
1 reaction and 4 genes.
The model assigns no subsystems; reactions are grouped by the KEGG pathway of their KEGG reaction, so a group may be only a fragment of its pathway. Arrows are two-way because the pipeline did not curate directions.

1. Acetyl-CoA:carbon-dioxide ligase (ADP-forming) (MNXR358_i), EC 6.4.1.2
   H(+) + malonyl-CoA(5-) + ADP + phosphate <=> acetyl-CoA(4-) + ATP + bicarbonate  (intracellular)
   Genes: ABED_0040 or ABED_0041 or ABED_0421 or ABED_1862
   KEGG R00742